Folate Metabolism in an organism or community that the file does not name
Subsystem of SRR9275203.asm1 (Gibbons-Lab/2021_microbiome_course_data), a genome-scale metabolic model of an organism or community that the file does not name. It holds 13 reactions and 11 genes.
The model file names no subsystems; reactions are grouped by the subsystem or pathway that their identifiers have in BiGG, VMH, KEGG or MetaCyc, so a group may be only a fragment of its pathway.

1. Folate reductase, EC 1.5.1.3
   Folate + Nicotinamide adenine dinucleotide phosphate - reduced + H+ → 7,8-Dihydrofolate + Nicotinamide adenine dinucleotide phosphate  (cytosol)
   Genes: k141_47_2

2. Formate-tetrahydrofolate ligase, EC 6.3.4.3
   ATP + Formate + 5,6,7,8-Tetrahydrofolate → 10-Formyltetrahydrofolate + ADP + Phosphate  (cytosol)
   Genes: k141_48_149 or k141_74_183

3. Methenyltetrahydrofolate cyclohydrolase, EC 1.5.1.15, 3.5.4.9
   H2O + 5,10-Methenyltetrahydrofolate ⇌ 10-Formyltetrahydrofolate + H+  (cytosol)
   Genes: k141_48_149 or k141_74_183

4. Glycine Cleavage System, EC 1.4.4.2, 1.8.1.4, 2.1.2.10
   Glycine + Nicotinamide adenine dinucleotide + 5,6,7,8-Tetrahydrofolate → CO2 + 5,10-Methylenetetrahydrofolate + Nicotinamide adenine dinucleotide - reduced + Ammonium  (cytosol)
   Genes: k141_4_10 or (k141_21_14 and k141_4_10)

5. Methylenetetrahydrofolate dehydrogenase (NADP), EC 1.5.1.5
   5,10-Methylenetetrahydrofolate + Nicotinamide adenine dinucleotide phosphate ⇌ 5,10-Methenyltetrahydrofolate + Nicotinamide adenine dinucleotide phosphate - reduced  (cytosol)
   Genes: k141_48_149 or k141_74_183

6. Methenyltetrahydrofolate cyclohydrolase, EC 1.5.1.15, 3.5.4.9
   H2O + 5,10-Methenyltetrahydrofolate → 10-Formyltetrahydrofolate + H+  (cytosol)
   Genes: k141_48_149

7. Tetrahydrofolate aminomethyltransferase, EC 2.1.2.10
   H2O + 5,10-Methenyltetrahydrofolate → 5-Formyltetrahydrofolate + H+  (cytosol)
   Genes: k141_21_54

8. 5 formethyltetrahydrofolate cyclo ligase, EC 6.3.3.2
   5-Formyltetrahydrofolate + ATP → ADP + 5,10-Methenyltetrahydrofolate + Phosphate  (cytosol)
   Genes: k141_30_59

9. Methylenetetrahydrofolate dehydrogenase  NAD, EC 1.5.1.15
   5,10-Methylenetetrahydrofolate + Nicotinamide adenine dinucleotide → 5,10-Methenyltetrahydrofolate + Nicotinamide adenine dinucleotide - reduced  (cytosol)
   Genes: k141_48_149

10. 5,10-methylenetetrahydrofolate reductase (NADH), EC 1.5.1.20
   2 H+ + 5,10-Methylenetetrahydrofolate + Nicotinamide adenine dinucleotide - reduced → 5-Methyltetrahydrofolate + Nicotinamide adenine dinucleotide  (cytosol)
   Genes: k141_48_60

11. 5 10 methylenetetrahydrofolatereductase  NADPH, EC 1.5.1.20
   2 H+ + 5,10-Methylenetetrahydrofolate + Nicotinamide adenine dinucleotide phosphate - reduced → 5-Methyltetrahydrofolate + Nicotinamide adenine dinucleotide phosphate  (cytosol)
   Genes: k141_48_60

12. 2-amino-4-hydroxy-6-hydroxymethyldihydropteridine diphosphokinase
   2 Amino 4 hydroxy 6 hydroxymethyl 7 8 dihydropteridine + ATP → 2 Amino 4 hydroxy 6 hydroxymethyl 7 8 dihydropteridine diphosphate + AMP + H+  (cytosol)
   Genes: k141_38_263 or k141_38_265

13. Dihydropteroate synthase, EC 2.5.1.15
   2 Amino 4 hydroxy 6 hydroxymethyl 7 8 dihydropteridine diphosphate + 4-Aminobenzoate → Dihydropteroate + Diphosphate  (cytosol)
   Genes: k141_38_264